Methane metabolism in Rickettsia rhipicephali (strain 3-7-female6-CWPP)
Subsystem of Path2Models BMID000000140773, a genome-scale metabolic model of Rickettsia rhipicephali (strain 3-7-female6-CWPP). It holds 5 reactions and 7 genes.
The model assigns no subsystems; reactions are grouped by the KEGG pathway of their KEGG reaction, so a group may be only a fragment of its pathway. Arrows are two-way because the pipeline did not curate directions.

1. (S)-malate:NAD+ oxidoreductase, EC 1.1.1.299, 1.1.1.37, 1.1.1.38
   H(+) + NADH(2-) + oxaloacetate ⇌ NAD(+) + (S)-malate  (intracellular)
   Genes: MCC_03470

2. pyruvate:ferredoxin 2-oxidoreductase (CoA-acetylating), EC 1.2.7.-, 1.2.7.1
   H(+) + CO(2) + reduced ferredoxin + acetyl-CoA(4-) ⇌ CoA + oxidized ferredoxin + pyruvate  (intracellular)
   Genes: MCC_02520 or MCC_02525 or MCC_04495 or MCC_04805 or MCC_07370

3. 5,10-Methylenetetrahydrofolate:glycine hydroxymethyltransferase, EC 2.1.2.1
   (6R)-5,10-methylenetetrahydrofolate + H2O + glycine ⇌ L-serine + (6S)-5,6,7,8-tetrahydrofolate  (intracellular)
   Genes: MCC_06910

4. 5,10-methylenetetrahydromethanopterin:glycine hydroxymethyltransferase, EC 2.1.2.-, 2.1.2.1
   H2O + glycine + 5,10-methylenetetrahydromethanopterin(3-) ⇌ L-serine + 5,6,7,8-tetrahydromethanopterin(3-)  (intracellular)
   Genes: MCC_06910

5. L-Serine:glyoxylate aminotransferase, EC 2.6.1.45
   L-serine + glyoxylate ⇌ glycine + 3-hydroxypyruvate  (intracellular)
   Genes: MCC_06910